Degradation of aromatic compounds - Lysinibacillus sp. 2017
KEGG pathway lyz01220
Organism: Lysinibacillus sp. 2017 (Prokaryotes > Bacteria > Bacilli > Lysinibacillus)
Projected from a reference pathway through KEGG orthologs, so not all of it need apply to this organism.
Class: Pathway map

[Catechol meta-cleavage, catechol => acetyl-CoA / 4-methylcatechol => propanoyl-CoA (module M00569, complete in this genome)]
(1) Catechol => 2-Hydroxymuconate semialdehyde. Catechol + Oxygen <=> 2-Hydroxymuconate semialdehyde (R00816, EC 1.13.11.2). Catalysed by catechol 2,3-dioxygenase: DCE79_15585.
(2) 2-Hydroxymuconate semialdehyde => 2-Hydroxymuconate. 2-Hydroxymuconate semialdehyde + NAD+ + H2O <=> 2-Hydroxymuconate + NADH + H+ (R02762, EC 1.2.1.85). Catalysed by aminomuconate-semialdehyde/2-hydroxymuconate-6-semialdehyde dehydrogenase: DCE79_01740.
(3) 2-Hydroxymuconate <=> gamma-Oxalocrotonate (R03966, EC 5.3.2.6). Catalysed by 4-oxalocrotonate tautomerase: DCE79_01765, DCE79_02135.
(4) gamma-Oxalocrotonate => 2-Hydroxy-2,4-pentadienoate. gamma-Oxalocrotonate <=> 2-Hydroxy-2,4-pentadienoate + CO2 (R02602, EC 4.1.1.77). Catalysed by 2-oxo-3-hexenedioate decarboxylase: DCE79_01760.
(5) 2-Hydroxy-2,4-pentadienoate => 4-Hydroxy-2-oxopentanoate. 2-Hydroxy-2,4-pentadienoate + H2O <=> 4-Hydroxy-2-oxopentanoate (R02601, EC 4.2.1.80). Catalysed by 2-keto-4-pentenoate hydratase: DCE79_01745.
(6) 4-Hydroxy-2-oxopentanoate => Pyruvate + Acetaldehyde. Acetaldehyde + Pyruvate <=> 4-Hydroxy-2-oxopentanoate (R00750, EC 4.1.3.39). Catalysed by 4-hydroxy 2-oxovalerate aldolase: dmpG (DCE79_01755).
(7) Acetaldehyde => Acetyl-CoA. Acetaldehyde + CoA + NAD+ <=> Acetyl-CoA + NADH + H+ (R00228, EC 1.2.1.10). Catalysed by acetaldehyde/propanal dehydrogenase: DCE79_01750.
(8) New starting compound: 4-Methylcatechol => 2-Hydroxy-5-methyl-cis,cis-muconic semialdehyde. 4-Methylcatechol + Oxygen <=> 2-Hydroxy-5-methyl-cis,cis-muconic semialdehyde (R05295, EC 1.13.11.2). Catalysed by catechol 2,3-dioxygenase: DCE79_15585.
(9) 2-Hydroxy-5-methyl-cis,cis-muconic semialdehyde => 2-Hydroxy-5-methyl-cis,cis-muconate. 2-Hydroxy-5-methyl-cis,cis-muconic semialdehyde + NAD+ + H2O <=> 2-Hydroxy-5-methyl-cis,cis-muconate + NADH + H+ (R05353, EC 1.2.1.85). Catalysed by aminomuconate-semialdehyde/2-hydroxymuconate-6-semialdehyde dehydrogenase: DCE79_01740.
(10) 2-Hydroxy-5-methyl-cis,cis-muconate <=> 2-Oxo-5-methyl-cis-muconate (R05389, EC 5.3.2.6). Catalysed by 4-oxalocrotonate tautomerase: DCE79_01765, DCE79_02135.
(11) 2-Oxo-5-methyl-cis-muconate => 2-Hydroxy-cis-hex-2,4-dienoate. 2-Oxo-5-methyl-cis-muconate <=> 2-Hydroxy-cis-hex-2,4-dienoate + CO2 (R05374, EC 4.1.1.77). Catalysed by 2-oxo-3-hexenedioate decarboxylase: DCE79_01760.
(12) 2-Hydroxy-cis-hex-2,4-dienoate => 4-Hydroxy-2-oxohexanoic acid. Reaction R05864. No gene is listed for this step.
(13) 4-Hydroxy-2-oxohexanoic acid => Pyruvate + Propanal. Reaction R05298. No gene is listed for this step.
(14) Propanal => Propanoyl-CoA. Propanal + NAD+ + CoA <=> Propanoyl-CoA + NADH + H+ (R09097, EC 1.2.1.87). Catalysed by acetaldehyde/propanal dehydrogenase: DCE79_01750.

[Further reactions]
  2,3-Dihydroxytoluene => 2-Hydroxy-6-keto-2,4-heptadienoate. 2,3-Dihydroxytoluene + Oxygen <=> 2-Hydroxy-6-keto-2,4-heptadienoate (R04089, EC 1.13.11.2). Catalysed by catechol 2,3-dioxygenase: DCE79_15585.
  4-Hydroxyphenylacetate => 3,4-Dihydroxyphenylacetate. 4-Hydroxyphenylacetate + Oxygen + NADH + H+ <=> 3,4-Dihydroxyphenylacetate + NAD+ + H2O (R02698, EC 1.14.14.9). Catalysed by 4-hydroxyphenylacetate 3-monooxygenase: hpaB (DCE79_11215); anthranilate 3-monooxygenase (FAD) / 4-hydroxyphenylacetate 3-monooxygenase: DCE79_01715.
  3-Vinylcatechol => 2-Hydroxy-6-oxoocta-2,4,7-trienoate. 3-Vinylcatechol + Oxygen <=> 2-Hydroxy-6-oxoocta-2,4,7-trienoate (R05404, EC 1.13.11.2). Catalysed by catechol 2,3-dioxygenase: DCE79_15585.
  1-Hydroxymethylnaphthalene => 1-Naphthaldehyde. 1-Hydroxymethylnaphthalene + NAD+ <=> 1-Naphthaldehyde + NADH + H+ (R06917, EC 1.1.1.1). Catalysed by S-(hydroxymethyl)glutathione dehydrogenase / alcohol dehydrogenase: DCE79_11540.
  (2-Naphthyl)methanol => 2-Naphthaldehyde. (2-Naphthyl)methanol + NAD+ <=> 2-Naphthaldehyde + NADH + H+ (R06927, EC 1.1.1.1). Catalysed by S-(hydroxymethyl)glutathione dehydrogenase / alcohol dehydrogenase: DCE79_11540.

[Modules complete in this genome]
  Catechol meta-cleavage, catechol => acetyl-CoA / 4-methylcatechol => propanoyl-CoA (M00569)
